# Biosynthesis of secondary metabolites - Tatumella sp. TA1 (part 1 of 2)
KEGG pathway tatu01110
Organism: Tatumella sp. TA1 (Prokaryotes > Bacteria > Enterobacteria > Tatumella)
Projected from a reference pathway through KEGG orthologs, so not all of it need apply to this organism.
Only part of this genome's gene assignments is listed here.
Class: Pathway map

Histidine biosynthesis, PRPP => histidine (module M00026, complete in this genome):
1. 5-Phospho-alpha-D-ribose 1-diphosphate <=> 1-(5-Phospho-D-ribosyl)-ATP. Reaction R01071.
2. 1-(5-Phospho-D-ribosyl)-ATP <=> Phosphoribosyl-AMP. 1-(5-Phospho-D-ribosyl)-ATP + H2O <=> Phosphoribosyl-AMP + Diphosphate (R04035, EC 3.6.1.31). Catalysed by phosphoribosyl-AMP cyclohydrolase / phosphoribosyl-ATP pyrophosphohydrolase: EFZ10_09085.
3. Phosphoribosyl-AMP <=> 5-(5-Phospho-D-ribosylaminoformimino)-1-(5-phosphoribosyl)-imidazole-4-carboxamide. Phosphoribosyl-AMP + H2O <=> 5-(5-Phospho-D-ribosylaminoformimino)-1-(5-phosphoribosyl)-imidazole-4-carboxamide (R04037, EC 3.5.4.19). Catalysed by phosphoribosyl-AMP cyclohydrolase / phosphoribosyl-ATP pyrophosphohydrolase: EFZ10_09085.
4. 5-(5-Phospho-D-ribosylaminoformimino)-1-(5-phosphoribosyl)-imidazole-4-carboxamide <=> N-(5'-Phospho-D-1'-ribulosylformimino)-5-amino-1-(5''-phospho-D-ribosyl)-4-imidazolecarboxamide (R04640, EC 5.3.1.16). Catalysed by phosphoribosylformimino-5-aminoimidazole carboxamide ribotide isomerase: hisA (EFZ10_09075).
5. N-(5'-Phospho-D-1'-ribulosylformimino)-5-amino-1-(5''-phospho-D-ribosyl)-4-imidazolecarboxamide <=> D-erythro-1-(Imidazol-4-yl)glycerol 3-phosphate. N-(5'-Phospho-D-1'-ribulosylformimino)-5-amino-1-(5''-phospho-D-ribosyl)-4-imidazolecarboxamide + L-Glutamine <=> D-erythro-1-(Imidazol-4-yl)glycerol 3-phosphate + 1-(5'-Phosphoribosyl)-5-amino-4-imidazolecarboxamide + L-Glutamate (R04558, EC 4.3.2.10). Catalysed by imidazole glycerol-phosphate synthase subunit HisF: hisF (EFZ10_09080); imidazole glycerol-phosphate synthase subunit HisH: hisH (EFZ10_09070).
6. D-erythro-1-(Imidazol-4-yl)glycerol 3-phosphate <=> 3-(Imidazol-4-yl)-2-oxopropyl phosphate. D-erythro-1-(Imidazol-4-yl)glycerol 3-phosphate <=> 3-(Imidazol-4-yl)-2-oxopropyl phosphate + H2O (R03457, EC 4.2.1.19). Catalysed by imidazoleglycerol-phosphate dehydratase / histidinol-phosphatase: hisB (EFZ10_09065).
7. 3-(Imidazol-4-yl)-2-oxopropyl phosphate <=> L-Histidinol phosphate. Reaction R03243.
8. L-Histidinol phosphate <=> L-Histidinol. L-Histidinol phosphate + H2O <=> L-Histidinol + Orthophosphate (R03013, EC 3.1.3.15). Catalysed by imidazoleglycerol-phosphate dehydratase / histidinol-phosphatase: hisB.
9. L-Histidinol <=> L-Histidinal. L-Histidinol + NAD+ <=> L-Histidinal + NADH + H+ (R03012, EC 1.1.1.23). Catalysed by histidinol dehydrogenase: hisD (EFZ10_09055).
10. L-Histidinal <=> L-Histidine. L-Histidinal + H2O + NAD+ <=> L-Histidine + NADH + H+ (R01163, EC 1.1.1.23). Catalysed by histidinol dehydrogenase: hisD.

Lycopene biosynthesis, geranylgeranyl-PP => lycopene (module M00097, complete in this genome):
1. Geranylgeranyl diphosphate <=> Prephytoene diphosphate. 2 Geranylgeranyl diphosphate <=> Diphosphate + Prephytoene diphosphate (R02065, EC 2.5.1.32). Catalysed by 15-cis-phytoene synthase: EFZ10_13600.
2. Prephytoene diphosphate <=> 15-cis-Phytoene. Prephytoene diphosphate <=> Diphosphate + 15-cis-Phytoene (R04218, EC 2.5.1.32). Catalysed by 15-cis-phytoene synthase: EFZ10_13600.
3. 15-cis-Phytoene <=> 15,9'-dicis-Phytofluene. Reaction R09653.
4. 15,9'-dicis-Phytofluene <=> 9,15,9'-tricis-zeta-Carotene. Reaction R09654.
5. 9,15,9'-tricis-zeta-Carotene <=> 9,9'-dicis-zeta-Carotene. Reaction R09655.
6. 9,9'-dicis-zeta-Carotene <=> 7,9,9'-tricis-Neurosporene. Reaction R09656.
7. 7,9,9'-tricis-Neurosporene <=> 7,9,7',9'-tetracis-Lycopene. Reaction R09658.
8. 7,9,7',9'-tetracis-Lycopene <=> Lycopene. Reaction R07512.
9. From the product of step 2: 15-cis-Phytoene <=> all-trans-Phytofluene. 15-cis-Phytoene + Acceptor <=> all-trans-Phytofluene + Reduced acceptor (R09692, EC 1.3.99.28, 1.3.99.29, 1.3.99.31). Catalysed by phytoene desaturase: crtI (EFZ10_13605).
10. all-trans-Phytofluene <=> all-trans-zeta-Carotene. all-trans-Phytofluene + Acceptor <=> all-trans-zeta-Carotene + Reduced acceptor (R04787, EC 1.3.99.28, 1.3.99.29, 1.3.99.31). Catalysed by phytoene desaturase: crtI.
11. all-trans-zeta-Carotene <=> all-trans-Neurosporene. all-trans-zeta-Carotene + Reduced acceptor + Oxygen <=> all-trans-Neurosporene + 2 H2O + Acceptor (R04798, EC 1.3.99.26, 1.3.99.28, 1.3.99.31). Catalysed by phytoene desaturase: crtI.
12. all-trans-Neurosporene <=> Lycopene. all-trans-Neurosporene + Reduced acceptor + Oxygen <=> Lycopene + Acceptor + 2 H2O (R04800, EC 1.3.99.26, 1.3.99.31). Catalysed by phytoene desaturase: crtI.

Riboflavin biosynthesis, plants and bacteria, GTP => riboflavin/FMN/FAD (module M00125, complete in this genome):
1. GTP <=> 2,5-Diamino-6-(5-phospho-D-ribosylamino)pyrimidin-4(3H)-one. GTP + 4 H2O <=> Formate + 2,5-Diamino-6-(5-phospho-D-ribosylamino)pyrimidin-4(3H)-one + 2 Orthophosphate (R00425, EC 3.5.4.25). Catalysed by GTP cyclohydrolase II: ribA (EFZ10_07110).
2. 2,5-Diamino-6-(5-phospho-D-ribosylamino)pyrimidin-4(3H)-one <=> 5-Amino-6-(5'-phosphoribosylamino)uracil. 2,5-Diamino-6-(5-phospho-D-ribosylamino)pyrimidin-4(3H)-one + H2O <=> 5-Amino-6-(5'-phosphoribosylamino)uracil + Ammonia (R03459, EC 3.5.4.26). Catalysed by diaminohydroxyphosphoribosylaminopyrimidine deaminase / 5-amino-6-(5-phosphoribosylamino)uracil reductase: ribD (EFZ10_03780).
3. 5-Amino-6-(5'-phosphoribosylamino)uracil <=> 5-Amino-6-(5'-phospho-D-ribitylamino)uracil. 5-Amino-6-(5'-phospho-D-ribitylamino)uracil + NADP+ <=> 5-Amino-6-(5'-phosphoribosylamino)uracil + NADPH + H+ (R03458, EC 1.1.1.193). Catalysed by diaminohydroxyphosphoribosylaminopyrimidine deaminase / 5-amino-6-(5-phosphoribosylamino)uracil reductase: ribD.
4. 5-Amino-6-(5'-phospho-D-ribitylamino)uracil <=> 5-Amino-6-(1-D-ribitylamino)uracil. 5-Amino-6-(5'-phospho-D-ribitylamino)uracil + H2O <=> 5-Amino-6-(1-D-ribitylamino)uracil + Orthophosphate (R07280, EC 3.1.3.104). Catalysed by FMN hydrolase / 5-amino-6-(5-phospho-D-ribitylamino)uracil phosphatase: yigB (EFZ10_14605).
5. New starting compound: D-Ribulose 5-phosphate <=> L-3,4-Dihydroxybutan-2-one 4-phosphate. D-Ribulose 5-phosphate <=> L-3,4-Dihydroxybutan-2-one 4-phosphate + Formate (R07281, EC 4.1.99.12). Catalysed by 3,4-dihydroxy 2-butanone 4-phosphate synthase: ribB (EFZ10_13310).
6. 5-Amino-6-(1-D-ribitylamino)uracil + L-3,4-Dihydroxybutan-2-one 4-phosphate <=> 6,7-Dimethyl-8-(D-ribityl)lumazine. Reaction R04457.
7. 6,7-Dimethyl-8-(D-ribityl)lumazine <=> Riboflavin. Reaction R00066.
8. Riboflavin <=> FMN. Reaction R00549.
9. FMN <=> FAD. Reaction R00161.

Shikimate pathway, phosphoenolpyruvate + erythrose-4P => chorismate (module M00022, complete in this genome):
1. Phosphoenolpyruvate + D-Erythrose 4-phosphate <=> 2-Dehydro-3-deoxy-D-arabino-heptonate 7-phosphate. Phosphoenolpyruvate + D-Erythrose 4-phosphate + H2O <=> 2-Dehydro-3-deoxy-D-arabino-heptonate 7-phosphate + Orthophosphate (R01826, EC 2.5.1.54). Catalysed by 3-deoxy-7-phosphoheptulonate synthase: EFZ10_04695.
2. 2-Dehydro-3-deoxy-D-arabino-heptonate 7-phosphate <=> 3-Dehydroquinate. Reaction R03083.
3. 3-Dehydroquinate <=> 3-Dehydroshikimate. 3-Dehydroquinate <=> 3-Dehydroshikimate + H2O (R03084, EC 4.2.1.10). Catalysed by 3-dehydroquinate dehydratase II: aroQ (EFZ10_01165).
4. 3-Dehydroshikimate <=> Shikimate. Reaction R02413.
5. Shikimate <=> Shikimate 3-phosphate. ATP + Shikimate <=> ADP + Shikimate 3-phosphate (R02412, EC 2.7.1.71). Catalysed by shikimate kinase: aroK (EFZ10_00340), aroL (EFZ10_03720).
6. Shikimate 3-phosphate <=> 5-O-(1-Carboxyvinyl)-3-phosphoshikimate. Phosphoenolpyruvate + Shikimate 3-phosphate <=> Orthophosphate + 5-O-(1-Carboxyvinyl)-3-phosphoshikimate (R03460, EC 2.5.1.19). Catalysed by 3-phosphoshikimate 1-carboxyvinyltransferase: aroA (EFZ10_05085).
7. 5-O-(1-Carboxyvinyl)-3-phosphoshikimate <=> Chorismate. Reaction R01714.

Leucine biosynthesis, 2-oxoisovalerate => 2-oxoisocaproate (module M00432, complete in this genome):
1. 3-Methyl-2-oxobutanoic acid + Acetyl-CoA <=> alpha-Isopropylmalate. alpha-Isopropylmalate + CoA <=> Acetyl-CoA + 3-Methyl-2-oxobutanoic acid + H2O (R01213, EC 2.3.3.13). Catalysed by 2-isopropylmalate synthase: EFZ10_02980.
2. alpha-Isopropylmalate <=> (2R,3S)-3-Isopropylmalate. alpha-Isopropylmalate <=> 2-Isopropylmaleate + H2O (R03968, EC 4.2.1.33). Catalysed by 3-isopropylmalate/(R)-2-methylmalate dehydratase large subunit: leuC (EFZ10_02970); 3-isopropylmalate/(R)-2-methylmalate dehydratase small subunit: leuD (EFZ10_02965). Then: (2R,3S)-3-Isopropylmalate <=> 2-Isopropylmaleate + H2O (R04001, EC 4.2.1.33). Catalysed by 3-isopropylmalate/(R)-2-methylmalate dehydratase large subunit: leuC; 3-isopropylmalate/(R)-2-methylmalate dehydratase small subunit: leuD.
3. (2R,3S)-3-Isopropylmalate => 4-Methyl-2-oxopentanoate. (2R,3S)-3-Isopropylmalate + NAD+ <=> (2S)-2-Isopropyl-3-oxosuccinate + NADH + H+ (R04426, EC 1.1.1.85). Catalysed by 3-isopropylmalate dehydrogenase: leuB (EFZ10_02975). Then: 4-Methyl-2-oxopentanoate + CO2 <=> (2S)-2-Isopropyl-3-oxosuccinate (R01652). Non-enzymatic.

dTDP-L-Rha biosynthesis, Glc-1P => dTDP-L-Rha (module M00793, complete in this genome):
1. D-Glucose 1-phosphate <=> dTDP-glucose. dTTP + D-Glucose 1-phosphate <=> Diphosphate + dTDP-glucose (R02328, EC 2.7.7.24). Catalysed by glucose-1-phosphate thymidylyltransferase: rfbA (EFZ10_12185), rfbA (EFZ10_12265).
2. dTDP-glucose <=> dTDP-4-oxo-6-deoxy-D-glucose. dTDP-glucose <=> dTDP-4-oxo-6-deoxy-D-glucose + H2O (R06513, EC 4.2.1.46). Catalysed by dTDP-glucose 4,6-dehydratase: rfbB (EFZ10_12190).
3. dTDP-4-oxo-6-deoxy-D-glucose <=> dTDP-4-dehydro-beta-L-rhamnose (R06514, EC 5.1.3.13). Catalysed by dTDP-4-dehydrorhamnose 3,5-epimerase: rfbC (EFZ10_12260).
4. dTDP-4-dehydro-beta-L-rhamnose <=> dTDP-L-rhamnose. dTDP-L-rhamnose + NADP+ <=> dTDP-4-dehydro-beta-L-rhamnose + NADPH + H+ (R02777, EC 1.1.1.133). Catalysed by dTDP-4-dehydrorhamnose reductase: rfbD (EFZ10_12225).

Cysteine biosynthesis, serine => cysteine (module M00021, complete in this genome):
1. L-Serine <=> O-Acetyl-L-serine. L-Serine + Acetyl-CoA <=> O-Acetyl-L-serine + CoA (R00586, EC 2.3.1.30). Catalysed by serine O-acetyltransferase: EFZ10_16305.
2. O-Acetyl-L-serine + Hydrogen sulfide <=> L-Cysteine. O-Acetyl-L-serine + Hydrogen sulfide <=> L-Cysteine + Acetate (R00897, EC 2.5.1.47). Catalysed by cysteine synthase: cysK (EFZ10_09990).

Phenylalanine biosynthesis, chorismate => phenylpyruvate => phenylalanine (module M00024, complete in this genome):
1. Chorismate <=> Prephenate (R01715, EC 5.4.99.5). Catalysed by chorismate mutase / prephenate dehydrogenase: EFZ10_11225.
2. Prephenate <=> Phenylpyruvate. Reaction R01373.
3. Phenylpyruvate <=> L-Phenylalanine. L-Phenylalanine + 2-Oxoglutarate <=> Phenylpyruvate + L-Glutamate (R00694, EC 2.6.1.1). Catalysed by aspartate aminotransferase: EFZ10_05180.

Zeaxanthin biosynthesis, lycopene => beta-carotene => zeaxanthin (module M01045, complete in this genome):
1. Lycopene <=> gamma-Carotene (R05341, EC 5.5.1.19). Catalysed by lycopene beta-cyclase: crtY (EFZ10_13610).
2. gamma-Carotene <=> beta-Carotene (R03824, EC 5.5.1.19). Catalysed by lycopene beta-cyclase: crtY.
3. beta-Carotene <=> beta-Cryptoxanthin. Reaction R07558.
4. beta-Cryptoxanthin <=> Zeaxanthin. Reaction R07559.

Further reactions:
* Chorismate <=> Isochorismate (R01717, EC 5.4.4.2). Catalysed by isochorismate synthase: EFZ10_01425.
* Pyruvate <=> (S)-2-Acetolactate. (S)-2-Acetolactate + CO2 <=> 2 Pyruvate (R00226, EC 2.2.1.6). Catalysed by acetolactate synthase I/III small subunit: ilvN (EFZ10_02990).
* 2-Oxobutanoate <=> (S)-2-Aceto-2-hydroxybutanoate. Pyruvate + 2-Oxobutanoate <=> (S)-2-Aceto-2-hydroxybutanoate + CO2 (R08648, EC 2.2.1.6). Catalysed by acetolactate synthase I/III small subunit: ilvN.
* (S)-4-Amino-5-oxopentanoate <=> 5-Aminolevulinate. 5-Aminolevulinate <=> (S)-4-Amino-5-oxopentanoate (R02272, EC 5.4.3.8). Catalysed by glutamate-1-semialdehyde 2,1-aminomutase: hemL (EFZ10_11670).
* Coproporphyrinogen III <=> Protoporphyrinogen IX. Coproporphyrinogen III + 2 S-Adenosyl-L-methionine <=> Protoporphyrinogen IX + 2 CO2 + 2 L-Methionine + 2 5'-Deoxyadenosine (R06895, EC 1.3.98.3). Catalysed by oxygen-independent coproporphyrinogen III oxidase: hemN (EFZ10_15355).
* Hydrogen peroxide <=> Oxygen. 2 Hydrogen peroxide <=> Oxygen + 2 H2O (R00009, EC 1.11.1.6). Catalysed by catalase: EFZ10_07545.
* Glycine <=> Ammonia. Glycine + Tetrahydrofolate + NAD+ <=> 5,10-Methylenetetrahydrofolate + Ammonia + CO2 + NADH + H+ (R01221, EC 1.4.1.27). Catalysed by dihydrolipoyl dehydrogenase: lpdA (EFZ10_11765); glycine cleavage system T protein (aminomethyltransferase): gcvT (EFZ10_12390); glycine cleavage system H protein: gcvH (EFZ10_12385).
* Demethylmenaquinol <=> Menaquinol. Demethylmenaquinol + S-Adenosyl-L-methionine <=> Menaquinol + S-Adenosyl-L-homocysteine (R09736, EC 2.1.1.163). Catalysed by demethylmenaquinone methyltransferase / 2-methoxy-6-polyprenyl-1,4-benzoquinol methylase: ubiE (EFZ10_14330).
* 4-Hydroxy-3-polyprenylbenzoate <=> 2-Polyprenylphenol. 2-Polyprenylphenol + CO2 <=> 4-Hydroxy-3-polyprenylbenzoate (R04985, EC 4.1.1.98). Catalysed by 4-hydroxy-3-polyprenylbenzoate decarboxylase: EFZ10_14290.
* 2-Polyprenyl-6-hydroxyphenol <=> 2-Polyprenyl-6-methoxyphenol. 2-Polyprenyl-6-hydroxyphenol + S-Adenosyl-L-methionine <=> 2-Polyprenyl-6-methoxyphenol + S-Adenosyl-L-homocysteine (R08769, EC 2.1.1.222). Catalysed by 2-polyprenyl-6-hydroxyphenyl methylase / 3-demethylubiquinone-9 3-methyltransferase: ubiG (EFZ10_09385).
* 2-Methoxy-6-all-trans-polyprenyl-1,4-benzoquinol <=> 5-Methoxy-2-methyl-3-(all-trans-polyprenyl)benzene-1,4-diol. S-Adenosyl-L-methionine + 2-Methoxy-6-all-trans-polyprenyl-1,4-benzoquinol <=> S-Adenosyl-L-homocysteine + 5-Methoxy-2-methyl-3-(all-trans-polyprenyl)benzene-1,4-diol (R09737, EC 2.1.1.201). Catalysed by demethylmenaquinone methyltransferase / 2-methoxy-6-polyprenyl-1,4-benzoquinol methylase: ubiE.
* 3-Demethylubiquinol <=> Ubiquinol. S-Adenosyl-L-methionine + 3-Demethylubiquinol <=> S-Adenosyl-L-homocysteine + Ubiquinol (R12657, EC 2.1.1.64). Catalysed by 2-polyprenyl-6-hydroxyphenyl methylase / 3-demethylubiquinone-9 3-methyltransferase: ubiG.
* D-Fructose 6-phosphate <=> D-Mannose 6-phosphate. D-Mannose 6-phosphate <=> D-Fructose 6-phosphate (R00772, EC 5.3.1.8). Catalysed by mannose-6-phosphate isomerase: manA (EFZ10_11255).
* D-Glyceraldehyde 3-phosphate + Pyruvate <=> 1-Deoxy-D-xylulose 5-phosphate. Pyruvate + D-Glyceraldehyde 3-phosphate <=> 1-Deoxy-D-xylulose 5-phosphate + CO2 (R05636, EC 2.2.1.7). Catalysed by 1-deoxy-D-xylulose-5-phosphate synthase: EFZ10_03800.
* 4-(Cytidine 5'-diphospho)-2-C-methyl-D-erythritol <=> 2-Phospho-4-(cytidine 5'-diphospho)-2-C-methyl-D-erythritol. 4-(Cytidine 5'-diphospho)-2-C-methyl-D-erythritol + ATP <=> 2-Phospho-4-(cytidine 5'-diphospho)-2-C-methyl-D-erythritol + ADP (R05634, EC 2.7.1.148). Catalysed by 4-diphosphocytidyl-2-C-methyl-D-erythritol kinase: EFZ10_08115.
* Uroporphyrinogen III <=> Precorrin 2. 2 S-Adenosyl-L-methionine + Uroporphyrinogen III <=> 2 S-Adenosyl-L-homocysteine + Precorrin 2 (R03194, EC 2.1.1.107). Catalysed by uroporphyrin-III C-methyltransferase / precorrin-2 dehydrogenase / sirohydrochlorin ferrochelatase: cobA (EFZ10_03220).
* Precorrin 2 <=> Sirohydrochlorin. Precorrin 2 + NAD+ <=> Sirohydrochlorin + NADH + H+ (R03947, EC 1.3.1.76). Catalysed by uroporphyrin-III C-methyltransferase / precorrin-2 dehydrogenase / sirohydrochlorin ferrochelatase: cobA.
* Sirohydrochlorin <=> Siroheme. Siroheme + 2 H+ <=> Fe2+ + Sirohydrochlorin (R02864, EC 4.99.1.4). Catalysed by uroporphyrin-III C-methyltransferase / precorrin-2 dehydrogenase / sirohydrochlorin ferrochelatase: cobA.
* L-Methionine <=> S-Adenosyl-L-methionine. Orthophosphate + Diphosphate + S-Adenosyl-L-methionine <=> ATP + L-Methionine + H2O (R00177, EC 2.5.1.6). Catalysed by S-adenosylmethionine synthetase: metK (EFZ10_12500).
* L-Aspartate <=> 4-Phospho-L-aspartate. ATP + L-Aspartate <=> ADP + 4-Phospho-L-aspartate (R00480, EC 2.7.2.4). Catalysed by aspartate kinase: lysC (EFZ10_14210).
* 4-Phospho-L-aspartate <=> L-Aspartate 4-semialdehyde. L-Aspartate 4-semialdehyde + Orthophosphate + NADP+ <=> 4-Phospho-L-aspartate + NADPH + H+ (R02291, EC 1.2.1.11). Catalysed by aspartate-semialdehyde dehydrogenase: asd (EFZ10_00200).
* LL-2,6-Diaminoheptanedioate <=> meso-2,6-Diaminoheptanedioate (R02735, EC 5.1.1.7). Catalysed by diaminopimelate epimerase: EFZ10_14620.
* Acetyl-CoA + Oxaloacetate <=> Citrate. Citrate + CoA <=> Acetyl-CoA + H2O + Oxaloacetate (R00351, EC 2.3.3.1). Catalysed by citrate synthase: EFZ10_04575.
* Citrate <=> cis-Aconitate. Citrate <=> cis-Aconitate + H2O (R01325, EC 4.2.1.3). Catalysed by aconitate hydratase 2 / 2-methylisocitrate dehydratase: acnB (EFZ10_11760).
* cis-Aconitate <=> Isocitrate. Isocitrate <=> cis-Aconitate + H2O (R01900, EC 4.2.1.3). Catalysed by aconitate hydratase 2 / 2-methylisocitrate dehydratase: acnB.
* L-Glutamine <=> Carbamoyl phosphate. 2 ATP + L-Glutamine + HCO3- + H2O <=> 2 ADP + Orthophosphate + L-Glutamate + Carbamoyl phosphate (R00575, EC 6.3.5.5). Catalysed by carbamoyl-phosphate synthase large subunit: EFZ10_02795.
* Carbamoyl phosphate <=> L-Citrulline. Carbamoyl phosphate + L-Ornithine <=> Orthophosphate + L-Citrulline (R01398, EC 2.1.3.3). Catalysed by ornithine carbamoyltransferase: argF (EFZ10_01665), argF (EFZ10_01680).
* N-(5-Phospho-D-ribosyl)anthranilate <=> 1-(2-Carboxyphenylamino)-1-deoxy-D-ribulose 5-phosphate (R03509, EC 5.3.1.24). Catalysed by indole-3-glycerol phosphate synthase / phosphoribosylanthranilate isomerase: trpF (EFZ10_07015).
* 1-(2-Carboxyphenylamino)-1-deoxy-D-ribulose 5-phosphate <=> Indoleglycerol phosphate. 1-(2-Carboxyphenylamino)-1-deoxy-D-ribulose 5-phosphate <=> Indoleglycerol phosphate + CO2 + H2O (R03508, EC 4.1.1.48). Catalysed by indole-3-glycerol phosphate synthase / phosphoribosylanthranilate isomerase: trpF.
* 3-Methyl-2-oxobutanoic acid <=> 2-Dehydropantoate. 5,10-Methylenetetrahydrofolate + 3-Methyl-2-oxobutanoic acid + H2O <=> Tetrahydrofolate + 2-Dehydropantoate (R01226, EC 2.1.2.11). Catalysed by 3-methyl-2-oxobutanoate hydroxymethyltransferase: panB (EFZ10_11720).
* delta-Carotene <=> alpha-Carotene (R06962, EC 5.5.1.19). Catalysed by lycopene beta-cyclase: crtY.
* trans,trans-Farnesyl diphosphate <=> all-trans-Octaprenyl diphosphate. trans,trans-Farnesyl diphosphate + 5 Isopentenyl diphosphate <=> all-trans-Octaprenyl diphosphate + 5 Diphosphate (R09248, EC 2.5.1.90). Catalysed by octaprenyl-diphosphate synthase: EFZ10_01385.
* Acyl-carrier protein + Malonyl-CoA <=> Malonyl-[acyl-carrier protein]. Malonyl-CoA + Acyl-carrier protein <=> CoA + Malonyl-[acyl-carrier protein] (R01626, EC 2.3.1.39). Catalysed by [acyl-carrier-protein] S-malonyltransferase: fabD (EFZ10_05870).
* Acetyl-CoA <=> Malonyl-CoA. ATP + Acetyl-CoA + HCO3- <=> ADP + Orthophosphate + Malonyl-CoA (R00742, EC 6.4.1.2). Catalysed by acetyl-CoA carboxylase, biotin carboxylase subunit: accC (EFZ10_01155); acetyl-CoA carboxylase carboxyl transferase subunit beta: accD (EFZ10_09580).
* Acetate <=> Acetyl-CoA. ATP + Acetate + CoA <=> AMP + Diphosphate + Acetyl-CoA (R00235, EC 6.2.1.1). Catalysed by acetyl-CoA synthetase: acs (EFZ10_01935).
